Secondary transporters in an organism or community that the file does not name
Subsystem of SRR9220050.asm1 (Gibbons-Lab/2021_microbiome_course_data), a genome-scale metabolic model of an organism or community that the file does not name. It holds 7 reactions and 10 genes.
The model file names no subsystems; reactions are grouped by the subsystem or pathway that their identifiers have in BiGG, VMH, KEGG or MetaCyc, so a group may be only a fragment of its pathway.

1. CAt6
   Calcium [cytosol] + Sodium [extracellular space] <-> Calcium [extracellular space] + Sodium [cytosol]
   Genes: k141_91_27

2. 2-dehydro-3-deoxy-D-gluconate transport via proton symport, reversible
   2-Dehydro-3-deoxy-D-gluconate [extracellular space] + H+ [extracellular space] -> 2-Dehydro-3-deoxy-D-gluconate [cytosol] + H+ [cytosol]
   Genes: k141_18_11

3. NAt6
   H+ [extracellular space] + Sodium [extracellular space] -> H+ [cytosol] + Sodium [cytosol]
   Genes: k141_146_9 or k141_24_25

4. D sorbitol transport in via proton symport
   H+ [extracellular space] + D-Sorbitol [extracellular space] -> H+ [cytosol] + D-Sorbitol [cytosol]
   Genes: k141_152_2

5. XANt3
   Uracil [extracellular space] + Xanthine [extracellular space] -> Uracil [cytosol] + Xanthine [cytosol]
   Genes: k141_29_33

6. Major Facilitator(MFS) TCDB:2.A.18.6.3
   L-Aspartate [extracellular space] + Sodium [extracellular space] -> L-Aspartate [cytosol] + Sodium [cytosol]
   Genes: k141_121_38 or k141_284_12 or k141_53_127

7. Major Facilitator(MFS) TCDB:2.A.1.14.6
   Sodium [extracellular space] + Phosphate [extracellular space] -> Sodium [cytosol] + Phosphate [cytosol]
   Genes: k141_83_9